One subsystem of Gut microbiome atlas model msp_1187, a genome-scale metabolic model of [Firmicutes] bacterium CIM:MAG 721 / [Bacillus] sp. CAG:988 (metagenomic species pangenome msp_1187): 3 reactions.
The model file names no subsystems; reactions are grouped by the subsystem or pathway that their identifiers have in BiGG, VMH, KEGG or MetaCyc, so a group may be only a fragment of its pathway.

1. D-Fructose-6-phosphate D-erythrose-4-phosphate-lyase, EC 4.1.2.9, 4.1.2.22
   Phosphate + H+ + D-fructose-6-phosphate → H2O + Acetylphosphate + D-Erythrose4-phosphate  (cytosol)

2. D-Fructose 6-phosphate:D-glyceraldehyde-3-phosphate glycolaldehyde, EC 2.2.1.1
   D-fructose-6-phosphate + Glyceraldehyde3-phosphate ⇌ D-Xylulose5-phosphate + D-Erythrose4-phosphate  (cytosol)

3. Sedoheptulose 1,7-bisphosphate D-glyceraldehyde-3-phosphate-lyase, EC 4.1.2.13
   Sedoheptulose 1,7-bisphosphate ⇌ Glycerone-phosphate + D-Erythrose4-phosphate  (cytosol)

Subsystem: Carbon fixation in photosynthetic organisms